One subsystem of iSbBS512_1146 (pascalaldo/bigg_models_data), a genome-scale metabolic model of an organism or community that the file does not name: 4 reactions and 8 genes.

1. OPET decarboxylase
   5-Carboxy-2-oxohept-3-enedioate -> 2-Hydroxyhepta-2-4-dienedioate + CO2  (cytosol)
   Genes: SbBS512_E4890

2. 4 hydroxy 3 nitrophenylacetate amidase
   H2O + 4 Hydroxy 3 Nitro Phenylacetic acid -> 4-Hydroxyphenylacetate + Ammonium  (cytosol)
   Genes: pac

3. Phenylacetic acid transport via outer membrane porin
   Phenylacetic acid [extracellular space] <-> Phenylacetic acid [periplasm]
   Genes: SbBS512_E0238 or SbBS512_E2389 or SbBS512_E1614 or SbBS512_E0724

4. HPA monooxygenase, EC 1.14.13.3, 1.14.14.9
   3 Hydroxyphenylacetic acid + O2 + H+ + NADH -> 3-4-Dihydroxyphenylacetate + H2O + NAD+  (cytosol)
   Genes: SbBS512_E4881 and SbBS512_E4882

Subsystem: Aromatic Acid Breakdown